908937.9 (emmamglass/PATHGENN): Phenylalanine, tyrosine and tryptophan biosynthesis
Organism: Prevotella dentalis DSM 3688
18 reactions and 22 genes.
The model file names no subsystems; reactions are grouped by the subsystem or pathway that their identifiers have in BiGG, VMH, KEGG or MetaCyc, so a group may be only a fragment of its pathway.
Gene identifiers with a prefix, such as ptp:RCA23_c30470, appear to be sequence matches in KEGG and can belong to other species.

1. Shikimate 5-Dehydrogenase, EC 1.1.1.25, 1.1.1.282
   Shikimate + NADP ⇌ 3-Dehydroshikimate + NADPH + H+  (cytosol)
   Genes: ptp:RCA23_c30470 or pdt:Prede_0628

2. 3-DEHYDROQUINATE-DEHYDRATASE-RXN, EC 4.2.1.10
   5-Dehydroquinate ⇌ H2O + 3-Dehydroshikimate  (cytosol)
   Genes: pdt:Prede_1333

3. L-Arogenate hydro-lyase (decarboxylating), EC 4.2.1.51, 4.2.1.91
   Pretyrosine + H+ → H2O + CO2 + L-Phenylalanine  (cytosol)
   Genes: alq:C7Y71_000395 or pdt:Prede_0825

4. 3-Dehydroquinate-Synthase-Rxn.D, EC 4.2.3.4
   DAHP → 5-Dehydroquinate + Phosphate  (cytosol)
   Genes: pdt:Prede_1593

5. ATP:shikimate 3-phosphotransferase, EC 2.7.1.71
   ATP + Shikimate ⇌ ADP + H+ + 3-phosphoshikimate  (cytosol)
   Genes: pdt:Prede_0027

6. 3-Phosphoshikimate 1-Carboxyvinyltransferase, EC 2.5.1.19
   3-phosphoshikimate + Phosphoenolpyruvate → 5-O--1-Carboxyvinyl-3-phosphoshikimate + Phosphate  (cytosol)
   Genes: pdt:Prede_0378 or een:BBD30_05545

7. Chorismate Synthase, EC 4.2.3.5
   5-O--1-Carboxyvinyl-3-phosphoshikimate → Phosphate + Chorismate  (cytosol)
   Genes: pdt:Prede_0861

8. Chorismate Mutase, EC 5.4.99.5
   Chorismate → Prephenate  (cytosol)
   Genes: pdt:Prede_0823 or pdn:HMPREF9137_1472

9. Prephenate Dehydratase, EC 4.2.1.51, 4.2.1.91
   H+ + Prephenate → H2O + CO2 + Phenylpyruvate  (cytosol)
   Genes: alq:C7Y71_000395 or pdt:Prede_0825

10. Prephenate Dehydrogenase, EC 1.3.1.12
   NAD + Prephenate → NADH + CO2 + p-hydroxyphenylpyruvate  (cytosol)
   Genes: pdn:HMPREF9137_1472

11. L-arogenate:2-oxoglutarate aminotransferase, EC 2.6.1.57, 2.6.1.78
   Oxaloacetate + Pretyrosine ⇌ L-Aspartate + Prephenate  (cytosol)
   Genes: mdv:C5Q96_00430

12. ANS, EC 4.1.3.27
   L-Glutamine + Chorismate → Pyruvate + L-Glutamate + H+ + Anthranilate  (cytosol)
   Genes: pdt:Prede_2061 or pdt:Prede_2062

13. ANPRT, EC 2.4.2.18
   Anthranilate + PRPP → N-5-phosphoribosyl-anthranilate + PPi + H+  (cytosol)
   Genes: daa:AKL17_1428 or pdt:Prede_2067

14. Pra Isomerase, EC 5.3.1.24
   N-5-phosphoribosyl-anthranilate ⇌ 1-(2-carboxyphenylamino)-1-deoxyribulose 5-phosphate  (cytosol)
   Genes: pdt:Prede_2065

15. 1-(2-Carboxyphenylamino)-1-deoxy-D-ribulose-5-phosphate, EC 4.1.1.48
   1-(2-carboxyphenylamino)-1-deoxyribulose 5-phosphate + H+ → Indoleglycerol phosphate + H2O + CO2  (cytosol)
   Genes: pdt:Prede_2066

16. (1S,2R)-1-C-(Indol-3-Yl)Glycerol 3-Phosphate D-Glyceraldehyde-3-Phosphate-Lyase, EC 4.1.2.8, 4.2.1.20
   Indoleglycerol phosphate ⇌ indol + Glyceraldehyde3-phosphate  (cytosol)
   Genes: pdt:Prede_2064 or pdt:Prede_0429 or pdt:Prede_2063

17. L-Serine hydro-lyase (adding indoleglycerol-phosphate), EC 4.2.1.122, 4.2.1.20
   L-Serine + indol → L-Tryptophan + H2O  (cytosol)
   Genes: pdt:Prede_2064 or pdt:Prede_0429 or pdt:Prede_2063

18. Chorismate Pyruvate-Lyase (Amino-Accepting; Anthranilate-Forming), EC 4.1.3.27
   NH3 + Chorismate → H2O + Pyruvate + H+ + Anthranilate  (cytosol)
   Genes: pdt:Prede_2061 or pdt:Prede_2062

Genes: pdt:Prede_0378, een:BBD30_05545, daa:AKL17_1428, pdt:Prede_2067, pdt:Prede_0823, pdn:HMPREF9137_1472, ptp:RCA23_c30470, pdt:Prede_0628, alq:C7Y71_000395, pdt:Prede_0825, pdt:Prede_2061, pdt:Prede_2062, pdt:Prede_2066, pdt:Prede_2065, pdt:Prede_1593, pdt:Prede_0861, pdt:Prede_2064, pdt:Prede_0429, pdt:Prede_2063, pdt:Prede_0027, pdt:Prede_1333, mdv:C5Q96_00430